Glucosinolate biosynthesis in Lactobacillus plantarum (strain ATCC BAA-793 / NCIMB 8826 / WCFS1)
Subsystem of Path2Models BMID000000141951, a genome-scale metabolic model of Lactobacillus plantarum (strain ATCC BAA-793 / NCIMB 8826 / WCFS1). It holds 3 reactions and 1 gene.
The model assigns no subsystems; reactions are grouped by the KEGG pathway of their KEGG reaction, so a group may be only a fragment of its pathway. Arrows are two-way because the pipeline did not curate directions.

- 3-methyl-2-oxobutanoate + L-glutamate <=> L-valine zwitterion + 2-oxoglutarate in the intracellular. L-Valine:2-oxoglutarate aminotransferase (EC 2.6.1.42, 2.6.1.6), encoded by lp_2390. KEGG R01214.
- 2-oxoglutarate + L-isoleucine zwitterion <=> (S)-3-methyl-2-oxovalerate + L-glutamate in the intracellular. L-Isoleucine:2-oxoglutarate aminotransferase (EC 2.6.1.42, 2.6.1.67), encoded by lp_2390. KEGG R02199.
- 4-methyl-2-oxopentanoate + L-glutamate <=> L-leucine zwitterion + 2-oxoglutarate in the intracellular. L-Leucine:2-oxoglutarate aminotransferase (EC 2.6.1.42, 2.6.1.6, 2.6.1.67), encoded by lp_2390. KEGG R01090.